Pentose phosphate pathway in Klebsiella pneumoniae subsp. pneumoniae MGH 78578
Subsystem of model (mjenior/Klebsiella_2021), a genome-scale metabolic model of Klebsiella pneumoniae subsp. pneumoniae MGH 78578. It holds 5 reactions and 7 genes.
The model file names no subsystems; reactions are grouped by the subsystem or pathway that their identifiers have in BiGG, VMH, KEGG or MetaCyc, so a group may be only a fragment of its pathway.

- Alpha-D-Ribose 5-phosphate <-> D-Ribulose 5-phosphate in the cytosol. Ribose-5-phosphate isomerase (EC 5.3.1.6), encoded by KPN_01125 or rpiA [KPN_03349].
- D-Ribulose 5-phosphate <-> D-Xylulose 5-phosphate in the cytosol. Ribulose 5-phosphate 3-epimerase (EC 5.1.3.1), encoded by rpe [KPN_03757].
- Alpha-D-Ribose 5-phosphate + D-Xylulose 5-phosphate <-> Glyceraldehyde 3-phosphate + Sedoheptulose 7-phosphate in the cytosol. Transketolase (EC 2.2.1.1), encoded by tktA [KPN_01127] or tktA [KPN_03357] or tktB [KPN_02799].
- Glyceraldehyde 3-phosphate + Sedoheptulose 7-phosphate <-> D-Erythrose 4-phosphate + D-Fructose 6-phosphate in the cytosol. Transaldolase (EC 2.2.1.2), encoded by talA [KPN_01126] or talA [KPN_02798] or talB [KPN_00008].
- D-Erythrose 4-phosphate + D-Xylulose 5-phosphate <-> D-Fructose 6-phosphate + Glyceraldehyde 3-phosphate in the cytosol. Transketolase (EC 2.2.1.1), encoded by tktB [KPN_02799] or tktA [KPN_01127] or tktA [KPN_03357].